One subsystem of bin31.mdl (vicru93/Community-scale-metabolic-modelling-in-AD), a genome-scale metabolic model of an organism or community that the file does not name: 12 reactions and 45 genes.
The model file names no subsystems; reactions are grouped by the subsystem or pathway that their identifiers have in BiGG, VMH, KEGG or MetaCyc, so a group may be only a fragment of its pathway.

- H+ [extracellular space] + Melibiose [extracellular space] ⇌ H+ [cytosol] + Melibiose [cytosol]. melibiose transport in via symport, encoded by bin31_IDBA_re-assembly_contigs.fa_assembly.RAST.CDS.1269_mRNA and bin31_IDBA_re-assembly_contigs.fa_assembly.RAST.CDS.1269.
- H2O [cytosol] + ATP [cytosol] + Maltose [extracellular space] → ADP [cytosol] + Phosphate [cytosol] + H+ [cytosol] + Maltose [cytosol]. Maltose-ABC transport (EC 3.6.3.19, 3.6.3.18), encoded by (bin31_IDBA_re-assembly_contigs.fa_assembly.RAST.CDS.1165 and bin31_IDBA_re-assembly_contigs.fa_assembly.RAST.CDS.1164_mRNA and bin31_IDBA_re-assembly_contigs.fa_assembly.RAST.CDS.1165_mRNA and bin31_IDBA_re-assembly_contigs.fa_assembly.RAST.CDS.1164) or (bin31_IDBA_re-assembly_contigs.fa_assembly.RAST.CDS.650_mRNA and bin31_IDBA_re-assembly_contigs.fa_assembly.RAST.CDS.650).
- H+ [extracellular space] + BET [extracellular space] ⇌ H+ [cytosol] + BET [cytosol]. Glycine betaine transport via proton symport, reversible (EC 2.A.1.6.-), encoded by bin31_IDBA_re-assembly_contigs.fa_assembly.RAST.CDS.191 and bin31_IDBA_re-assembly_contigs.fa_assembly.RAST.CDS.191_mRNA.
- H2O [cytosol] + ATP [cytosol] + L-Valine [extracellular space] → ADP [cytosol] + Phosphate [cytosol] + H+ [cytosol] + L-Valine [cytosol]. nonpolar-amino-acid-transporting ATPase (EC 3.6.3.22), encoded by bin31_IDBA_re-assembly_contigs.fa_assembly.RAST.CDS.884 and bin31_IDBA_re-assembly_contigs.fa_assembly.RAST.CDS.373_mRNA and bin31_IDBA_re-assembly_contigs.fa_assembly.RAST.CDS.504_mRNA and bin31_IDBA_re-assembly_contigs.fa_assembly.RAST.CDS.501_mRNA and bin31_IDBA_re-assembly_contigs.fa_assembly.RAST.CDS.502_mRNA and bin31_IDBA_re-assembly_contigs.fa_assembly.RAST.CDS.1360 and bin31_IDBA_re-assembly_contigs.fa_assembly.RAST.CDS.883_mRNA and bin31_IDBA_re-assembly_contigs.fa_assembly.RAST.CDS.373 and bin31_IDBA_re-assembly_contigs.fa_assembly.RAST.CDS.885 and bin31_IDBA_re-assembly_contigs.fa_assembly.RAST.CDS.370 and bin31_IDBA_re-assembly_contigs.fa_assembly.RAST.CDS.1044_mRNA and bin31_IDBA_re-assembly_contigs.fa_assembly.RAST.CDS.502 and bin31_IDBA_re-assembly_contigs.fa_assembly.RAST.CDS.504 and bin31_IDBA_re-assembly_contigs.fa_assembly.RAST.CDS.885_mRNA and bin31_IDBA_re-assembly_contigs.fa_assembly.RAST.CDS.503_mRNA and bin31_IDBA_re-assembly_contigs.fa_assembly.RAST.CDS.884_mRNA and bin31_IDBA_re-assembly_contigs.fa_assembly.RAST.CDS.1044 and bin31_IDBA_re-assembly_contigs.fa_assembly.RAST.CDS.370_mRNA and bin31_IDBA_re-assembly_contigs.fa_assembly.RAST.CDS.883 and bin31_IDBA_re-assembly_contigs.fa_assembly.RAST.CDS.500 and bin31_IDBA_re-assembly_contigs.fa_assembly.RAST.CDS.371 and bin31_IDBA_re-assembly_contigs.fa_assembly.RAST.CDS.1360_mRNA and bin31_IDBA_re-assembly_contigs.fa_assembly.RAST.CDS.500_mRNA and bin31_IDBA_re-assembly_contigs.fa_assembly.RAST.CDS.371_mRNA and bin31_IDBA_re-assembly_contigs.fa_assembly.RAST.CDS.501 and bin31_IDBA_re-assembly_contigs.fa_assembly.RAST.CDS.503.
- H2O [cytosol] + ATP [cytosol] + Calomide [extracellular space] → ADP [cytosol] + Phosphate [cytosol] + H+ [cytosol] + Calomide [cytosol]. Adenosylcobalamin transport via ABC system (periplasm) (EC 3.6.3.33), encoded by bin31_IDBA_re-assembly_contigs.fa_assembly.RAST.CDS.185_mRNA and bin31_IDBA_re-assembly_contigs.fa_assembly.RAST.CDS.185.
- H2O [cytosol] + ATP [cytosol] + Ala-Ala [extracellular space] → ADP [cytosol] + Phosphate [cytosol] + H+ [cytosol] + Ala-Ala [cytosol]. D-alanyl-D-alanine (DalaDala) transport via ABC system (periplasm) (EC 3.6.3.23), encoded by bin31_IDBA_re-assembly_contigs.fa_assembly.RAST.CDS.1066 and bin31_IDBA_re-assembly_contigs.fa_assembly.RAST.CDS.1096 and bin31_IDBA_re-assembly_contigs.fa_assembly.RAST.CDS.1095.
- H2O [cytosol] + ATP [cytosol] + Cbl [extracellular space] → ADP [cytosol] + Phosphate [cytosol] + H+ [cytosol] + Cbl [cytosol]. Cob(1)alamin transport via ABC system (periplasm) (EC 3.6.3.33), encoded by bin31_IDBA_re-assembly_contigs.fa_assembly.RAST.CDS.185_mRNA and bin31_IDBA_re-assembly_contigs.fa_assembly.RAST.CDS.185.
- L-Arginine [extracellular space] + Ornithine [cytosol] ⇌ L-Arginine [cytosol] + Ornithine [extracellular space]. arginine/ornithine antiporter (periplasm), encoded by bin31_IDBA_re-assembly_contigs.fa_assembly.RAST.CDS.735 and bin31_IDBA_re-assembly_contigs.fa_assembly.RAST.CDS.735_mRNA.
- Propionate [extracellular space] + Na+ [extracellular space] ⇌ Propionate [cytosol] + Na+ [cytosol]. Na+/Propionate symporter (periplasm), encoded by bin31_IDBA_re-assembly_contigs.fa_assembly.RAST.CDS.1411 and bin31_IDBA_re-assembly_contigs.fa_assembly.RAST.CDS.807.
- Acetate [extracellular space] + H+ [extracellular space] ⇌ Acetate [cytosol] + H+ [cytosol]. acetate reversible transport via proton symport (EC 2.A.1.13.-), no gene assigned.
- Formate [extracellular space] + H+ [extracellular space] ⇌ Formate [cytosol] + H+ [cytosol]. formate transport in via proton symport, no gene assigned.
- H+ [extracellular space] + L-Tyrosine [extracellular space] → H+ [cytosol] + L-Tyrosine [cytosol]. TYRt6 (EC 2.A.3.1.-), no gene assigned.

Genes: bin31_IDBA_re-assembly_contigs.fa_assembly.RAST.CDS.1269_mRNA, bin31_IDBA_re-assembly_contigs.fa_assembly.RAST.CDS.1269, bin31_IDBA_re-assembly_contigs.fa_assembly.RAST.CDS.1165, bin31_IDBA_re-assembly_contigs.fa_assembly.RAST.CDS.1164_mRNA, bin31_IDBA_re-assembly_contigs.fa_assembly.RAST.CDS.1165_mRNA, bin31_IDBA_re-assembly_contigs.fa_assembly.RAST.CDS.1164, bin31_IDBA_re-assembly_contigs.fa_assembly.RAST.CDS.650_mRNA, bin31_IDBA_re-assembly_contigs.fa_assembly.RAST.CDS.650, bin31_IDBA_re-assembly_contigs.fa_assembly.RAST.CDS.191, bin31_IDBA_re-assembly_contigs.fa_assembly.RAST.CDS.191_mRNA, bin31_IDBA_re-assembly_contigs.fa_assembly.RAST.CDS.884, bin31_IDBA_re-assembly_contigs.fa_assembly.RAST.CDS.373_mRNA, bin31_IDBA_re-assembly_contigs.fa_assembly.RAST.CDS.504_mRNA, bin31_IDBA_re-assembly_contigs.fa_assembly.RAST.CDS.501_mRNA, bin31_IDBA_re-assembly_contigs.fa_assembly.RAST.CDS.502_mRNA, bin31_IDBA_re-assembly_contigs.fa_assembly.RAST.CDS.1360, bin31_IDBA_re-assembly_contigs.fa_assembly.RAST.CDS.883_mRNA, bin31_IDBA_re-assembly_contigs.fa_assembly.RAST.CDS.373, bin31_IDBA_re-assembly_contigs.fa_assembly.RAST.CDS.885, bin31_IDBA_re-assembly_contigs.fa_assembly.RAST.CDS.370, bin31_IDBA_re-assembly_contigs.fa_assembly.RAST.CDS.1044_mRNA, bin31_IDBA_re-assembly_contigs.fa_assembly.RAST.CDS.502, bin31_IDBA_re-assembly_contigs.fa_assembly.RAST.CDS.504, bin31_IDBA_re-assembly_contigs.fa_assembly.RAST.CDS.885_mRNA, bin31_IDBA_re-assembly_contigs.fa_assembly.RAST.CDS.503_mRNA, bin31_IDBA_re-assembly_contigs.fa_assembly.RAST.CDS.884_mRNA, bin31_IDBA_re-assembly_contigs.fa_assembly.RAST.CDS.1044, bin31_IDBA_re-assembly_contigs.fa_assembly.RAST.CDS.370_mRNA, bin31_IDBA_re-assembly_contigs.fa_assembly.RAST.CDS.883, bin31_IDBA_re-assembly_contigs.fa_assembly.RAST.CDS.500, bin31_IDBA_re-assembly_contigs.fa_assembly.RAST.CDS.371, bin31_IDBA_re-assembly_contigs.fa_assembly.RAST.CDS.1360_mRNA, bin31_IDBA_re-assembly_contigs.fa_assembly.RAST.CDS.500_mRNA, bin31_IDBA_re-assembly_contigs.fa_assembly.RAST.CDS.371_mRNA, bin31_IDBA_re-assembly_contigs.fa_assembly.RAST.CDS.501, bin31_IDBA_re-assembly_contigs.fa_assembly.RAST.CDS.503, bin31_IDBA_re-assembly_contigs.fa_assembly.RAST.CDS.185_mRNA, bin31_IDBA_re-assembly_contigs.fa_assembly.RAST.CDS.185, bin31_IDBA_re-assembly_contigs.fa_assembly.RAST.CDS.1066, bin31_IDBA_re-assembly_contigs.fa_assembly.RAST.CDS.1096, bin31_IDBA_re-assembly_contigs.fa_assembly.RAST.CDS.1095, bin31_IDBA_re-assembly_contigs.fa_assembly.RAST.CDS.735, bin31_IDBA_re-assembly_contigs.fa_assembly.RAST.CDS.735_mRNA, bin31_IDBA_re-assembly_contigs.fa_assembly.RAST.CDS.1411, bin31_IDBA_re-assembly_contigs.fa_assembly.RAST.CDS.807

Subsystem: Transport, Inner Membrane